AGORA2 Bacteroides sp 1 1 30: Reactions with no subsystem
Organism: Bacteroides sp 1 1 30
13 reactions and 5 genes.

- ADP [cytosol] + 4 H+ [periplasm] + phosphate [cytosol] -> ATP [cytosol] + H2O [cytosol] + 3 H+ [cytosol]. ATP synthase (four protons for one ATP), periplasmatic, no gene assigned.
- 2 H+ [cytosol] + 0.5 O2 [cytosol] + Ubiquinol-8 [cytosol] -> H2O [cytosol] + 2 H+ [periplasm] + Ubiquinone-8 [cytosol]. cytochrome oxidase bd (ubiquinol-8: 2 protons), periplasmatic, no gene assigned.
- Reduced ferredoxin -> Oxidized ferredoxin + Hydrogen in the cytosol. hydrogen:ferredoxin oxidoreductase (EC 1.12.7.2), no gene assigned.
- Hydrogen [cytosol] + 2 H+ [cytosol] + Ubiquinone-8 [cytosol] -> 2 H+ [periplasm] + Ubiquinol-8 [cytosol]. hydrogenase (ubiquinone-8: 2 protons), periplasmatic, no gene assigned.
- H+ + NADH + Ubiquinone-8 -> NAD+ + Ubiquinol-8 in the cytosol. NADH dehydrogenase (ubiquinone-8 ) (EC 1.6.5.3), encoded by 457387.3.peg.4070 or 457387.3.peg.4431.
- 4.5 H+ [cytosol] + NADH [cytosol] + Ubiquinone-8 [cytosol] -> 3.5 H+ [periplasm] + NAD+ [cytosol] + Ubiquinol-8 [cytosol]. NADH dehydrogenase (ubiquinone-8 & 3.5 protons), periplasmatic, no gene assigned.
- 2-Demethylmenaquinone 8 + H+ + NADH -> 2-Demethylmenaquinol 8 + NAD+ in the cytosol. NADH dehydrogenase (demethylmenaquinone-8 & 0 protons) (EC 1.6.5.3), encoded by 457387.3.peg.4070 or 457387.3.peg.4431.
- 2 H+ [periplasm] + Nitrite [periplasm] + 3 Ubiquinol-8 [cytosol] -> 2 H2O [periplasm] + Ammonium [periplasm] + 3 Ubiquinone-8 [cytosol]. Ammonia-forming cytochrome c nitrite reductase, periplasmic (Ubiquinol), periplasmatic, no gene assigned.
- 6 Ferricytochrome c + 2 H2O + Ammonium <-> 6 Ferrocytochrome C + 8 H+ + Nitrite in the cytosol. Cytochrome c nitrite reductase (EC 1.7.2.2), encoded by 457387.3.peg.3105 or (457387.3.peg.3142 and 457387.3.peg.3143).
- 0.0078094 acyl carrier protein + 0.092476 Peptidoglycan polymer (n subunits) + 0.50006 L-alanine + 0.0078094 S-Adenosyl-L-methionine + 0.28827 L-arginine + 0.23468 L-asparagine + 0.23468 L-aspartate + 40.1701 ATP + 0.0078094 calcium(2+) + 0.0078094 Chloride + 0.0078094 CoA + 0.0078094 Co2+ + 0.025039 core oligosaccharide lipid A + 0.12988 CTP + 0.0078094 Cu2+ + 0.08898 L-cysteine + 0.96201 dCTP + 0.96201 dGTP + DNA replication + 0.02504 dTDP-L-rhamnose + 0.0078094 FAD + 0.0078094 Fe2+ + 0.0078094 Fe3+ + 0.25601 L-glutamine + 0.25601 L-glutamate + 0.5958 Glycine + 0.2091 GTP + 34.7965 H2O + 0.092623 L-histidine + 0.28255 L-isoleucine + 0.0078094 potassium + 0.02504 KDO(2)-lipid IV(A) with laurate + 0.43866 L-leucine + 0.33355 L-lysine + 0.14934 L-methionine + 0.0078094 magnesium + 0.0078094 Mn2+ + 0.0078094 NAD+ + 0.0078094 NADP+ + 0.18056 L-phenylalanine + 0.21543 L-proline + Protein biosynthesis + 0.0078094 Pyridoxal 5-phosphate + 0.0078094 Riboflavin + RNA transcription + 0.2097 L-serine + 0.0078094 sulfate + 0.24665 L-threonine + 0.055157 L-tryptophan + 0.13425 L-tyrosine + 0.092476 Undecaprenyl diphosphate + 0.14027 UTP + 0.4116 L-valine + 0.0078094 Zinc -> 0.092476 Peptidoglycan polymer (n-1 subunits) + 40 ADP + 0.0078094 apoprotein + Produced biomass + 0.93924 dATP + 0.93924 dTTP + 40 H+ + 39.9922 phosphate + 0.60384 Diphosphate in the cytosol. biomass530, no gene assigned.
- 2 H+ [cytosol] + Menaquinol 8 [cytosol] + 0.5 O2 [cytosol] -> H2O [cytosol] + 2 H+ [periplasm] + Menaquinone 8 [cytosol]. cytochrome oxidase bd (menaquinol-8: 2 protons), periplasmatic, no gene assigned.
- H+ + Menaquinone 8 + NADH -> Menaquinol 8 + NAD+ in the cytosol. NADH dehydrogenase (menaquinone-8 & 0 protons) (EC 1.6.5.3), encoded by 457387.3.peg.4070 or 457387.3.peg.4431.
- 2 H+ [periplasm] + 3 Menaquinol 8 [cytosol] + Nitrite [periplasm] -> 2 H2O [periplasm] + 3 Menaquinone 8 [cytosol] + Ammonium [periplasm]. Ammonia-forming cytochrome c nitrite reductase, periplasmic (Menaquinol), periplasmatic, no gene assigned.

Genes: 457387.3.peg.4070, 457387.3.peg.4431, 457387.3.peg.3105, 457387.3.peg.3142, 457387.3.peg.3143